A KEGG organism pathway
Organism: Chromobacterium phragmitis IIBBL 112-1 (Prokaryotes > Bacteria > Betaproteobacteria > Chromobacterium)
The steps and any description are KEGG's general ones. This genome's genes are matched to them by orthology.

[Reaction sequence 1 (genes listed for only part of it)]
1) Sulfur-carrier protein => Adenylyl-[sulfur-carrier protein]. Reaction R07459. No gene is listed for this step.
2) Adenylyl-[sulfur-carrier protein] => Thiocarboxy-[sulfur-carrier protein]. Reaction R07461. No gene is listed for this step.
3) New starting compound: L-Tyrosine => Iminoglycine. Reaction R10246. No gene is listed for this step.
4) 1-Deoxy-D-xylulose 5-phosphate + Iminoglycine + Thiocarboxy-[sulfur-carrier protein] => 2-[(2R,5Z)-2-Carboxy-4-methylthiazol-5(2H)-ylidene]ethyl phosphate. 1-Deoxy-D-xylulose 5-phosphate + Iminoglycine + Thiocarboxy-[sulfur-carrier protein] <=> 2-[(2R,5Z)-2-Carboxy-4-methylthiazol-5(2H)-ylidene]ethyl phosphate + Sulfur-carrier protein + 2 H2O (R10247, EC 2.8.1.10). Catalysed by thiazole synthase: DK842_03990.
5) 2-[(2R,5Z)-2-Carboxy-4-methylthiazol-5(2H)-ylidene]ethyl phosphate => 2-(2-Carboxy-4-methylthiazol-5-yl)ethyl phosphate. Reaction R09977. No gene is listed for this step.
6) New starting compound: Aminoimidazole ribotide => 4-Amino-2-methyl-5-(phosphooxymethyl)pyrimidine. Aminoimidazole ribotide + S-Adenosyl-L-methionine <=> 4-Amino-2-methyl-5-(phosphooxymethyl)pyrimidine + 5'-Deoxyadenosine + L-Methionine + Formate + CO (R03472, EC 4.1.99.17). Catalysed by phosphomethylpyrimidine synthase: DK842_08175.
7) 4-Amino-2-methyl-5-(phosphooxymethyl)pyrimidine => 4-Amino-5-hydroxymethyl-2-methylpyrimidine diphosphate. ATP + 4-Amino-2-methyl-5-(phosphooxymethyl)pyrimidine <=> ADP + 4-Amino-5-hydroxymethyl-2-methylpyrimidine diphosphate (R04509, EC 2.7.4.7). Catalysed by hydroxymethylpyrimidine/phosphomethylpyrimidine kinase: DK842_08700.
8) 4-Amino-5-hydroxymethyl-2-methylpyrimidine diphosphate + 2-(2-Carboxy-4-methylthiazol-5-yl)ethyl phosphate => Thiamin monophosphate. 4-Amino-5-hydroxymethyl-2-methylpyrimidine diphosphate + 2-(2-Carboxy-4-methylthiazol-5-yl)ethyl phosphate <=> Thiamin monophosphate + Diphosphate + CO2 (R10712, EC 2.5.1.3). Catalysed by thiamine-phosphate pyrophosphorylase: DK842_08695.
9) Thiamin monophosphate => Thiamin diphosphate. ATP + Thiamin monophosphate <=> ADP + Thiamin diphosphate (R00617, EC 2.7.4.16). Catalysed by thiamine-monophosphate kinase: thiL (DK842_19280).

[Reaction sequence 2 (genes listed for only part of it)]
1) 5-(2-Hydroxyethyl)-4-methylthiazole => 4-Methyl-5-(2-phosphooxyethyl)thiazole. Reaction R04448. No gene is listed for this step.
2) New starting compound: 4-Amino-5-hydroxymethyl-2-methylpyrimidine => 4-Amino-2-methyl-5-(phosphooxymethyl)pyrimidine. ATP + 4-Amino-5-hydroxymethyl-2-methylpyrimidine <=> ADP + 4-Amino-2-methyl-5-(phosphooxymethyl)pyrimidine (R03471, EC 2.7.1.49). Catalysed by hydroxymethylpyrimidine/phosphomethylpyrimidine kinase: DK842_08700.
3) 4-Amino-2-methyl-5-(phosphooxymethyl)pyrimidine => 4-Amino-5-hydroxymethyl-2-methylpyrimidine diphosphate. Reaction R04509 (DK842_08700), as in step 7 of reaction sequence 1.
4) 4-Amino-5-hydroxymethyl-2-methylpyrimidine diphosphate + 4-Methyl-5-(2-phosphooxyethyl)thiazole => Thiamin monophosphate. 4-Amino-5-hydroxymethyl-2-methylpyrimidine diphosphate + 4-Methyl-5-(2-phosphooxyethyl)thiazole <=> Diphosphate + Thiamin monophosphate (R03223, EC 2.5.1.3). Catalysed by thiamine-phosphate pyrophosphorylase: DK842_08695.

[Further reactions]
- Thiamin monophosphate => Thiamine. Thiamin monophosphate + H2O <=> Thiamine + Orthophosphate (R02135, EC 3.1.3.1, 3.1.3.100). Catalysed by alkaline phosphatase: DK842_15100, DK842_15105; ribosome biogenesis GTPase / thiamine phosphate phosphatase: rsgA (DK842_17520), rsgA (DK842_19140).
- Thiamin diphosphate => Thiamin monophosphate. Thiamin diphosphate + H2O <=> Thiamin monophosphate + Orthophosphate (R00615, EC 3.6.1.-). Catalysed by ribosome biogenesis GTPase / thiamine phosphate phosphatase: rsgA.
- Thiamin diphosphate => Thiamin triphosphate. Thiamin diphosphate + ADP <=> Thiamin triphosphate + AMP (R11319, EC 2.7.4.3). Catalysed by adenylate kinase: DK842_01585.
- D-Glyceraldehyde 3-phosphate + Pyruvate => 1-Deoxy-D-xylulose 5-phosphate. Pyruvate + D-Glyceraldehyde 3-phosphate <=> 1-Deoxy-D-xylulose 5-phosphate + CO2 (R05636, EC 2.2.1.7). Catalysed by 1-deoxy-D-xylulose-5-phosphate synthase: DK842_20380.
- [Enzyme]-cysteine + L-Cysteine => [Enzyme]-S-sulfanylcysteine. [Enzyme]-cysteine + L-Cysteine <=> [Enzyme]-S-sulfanylcysteine + L-Alanine (R07460, EC 2.8.1.7). Catalysed by cysteine desulfurase: DK842_13000.

Name of this pathway: Thiamine metabolism - Chromobacterium phragmitis IIBBL 112-1
KEGG pathway chri00730
Class: Metabolism > Metabolism of cofactors and vitamins
